AGORA2 Escherichia coli P0301867 13: Galactose metabolism
Organism: Escherichia coli P0301867 13
11 reactions and 12 genes.

- D-Galactonate → 2-Dehydro-3-deoxy-D-galactonate + H2O in the cytosol. galactonate dehydratase (EC 4.2.1.6), encoded by ECP030186713_RS21290. MetaNetX MNXR2500.
- 2-Dehydro-3-deoxy-D-galactonate + ATP → 2-Dehydro-3-deoxy-D-galactonate 6-phosphate + ADP + H+ in the cytosol. 2-dehydro-3-deoxygalactonokinase (EC 2.7.1.58), encoded by ECP030186713_RS21300. MetaNetX MNXR33792.
- 2-Dehydro-3-deoxy-D-galactonate 6-phosphate ⇌ Glyceraldehyde 3-phosphate + Pyruvate in the cytosol. 2-dehydro-3-deoxy-6-phosphogalactonate aldolase (EC 4.1.2.21), encoded by ECP030186713_RS21295. MetaNetX MNXR55208.
- D-Tagatose 1,6-biphosphate ⇌ Dihydroxyacetone phosphate + Glyceraldehyde 3-phosphate in the cytosol. Tagatose-bisphosphate aldolase (EC 4.1.2.40), encoded by ECP030186713_RS18120. MetaNetX MNXR51075.
- Galactitol 1-phosphate + NAD+ ⇌ H+ + NADH + D-Tagatose 6-phosphate in the cytosol. Galactitol-1-phosphate dehydrogenase (EC 1.1.1.251), encoded by ECP030186713_RS12015. MetaNetX MNXR2713.
- H2O + Lactose → D-Galactose + D-glucose in the cytosol. b-galactosidase (EC 3.2.1.23), encoded by ECP030186713_RS02360. MetaNetX MNXR93705.
- ATP + D-Galactose → ADP + D-galactopyranose 1-phosphate + H+ in the cytosol. Galactokinase (EC 2.7.1.6), encoded by ECP030186713_RS04815. MetaNetX MNXR32659.
- D-galactopyranose 1-phosphate + H+ + UTP ⇌ Diphosphate + UDP-D-galactose(2-) in the cytosol. Galactose-1-Phosphate Uridylyltransferase (EC 2.7.7.10, 2.7.7.64), encoded by ECP030186713_RS04820. Rhea 14212; KEGG R00502; MetaNetX MNXR100014.
- UDPglucose ⇌ UDP-D-galactose(2-) in the cytosol. UDPglucose 4-Epimerase (EC 5.1.3.2), encoded by ECP030186713_RS04825 or ECP030186713_RS11790. KEGG R00291; MetaNetX MNXR105057.
- D-galactopyranose 1-phosphate + UDPglucose ⇌ D-Glucose 1-phosphate + UDP-D-galactose(2-) in the cytosol. UDPglucose-Hexose-1-Phosphate Uridylyltransferase (EC 2.7.7.12), no gene assigned. KEGG R00955; MetaNetX MNXR105090.
- D-Glucose 1-phosphate + H+ + UTP ⇌ Diphosphate + UDPglucose in the cytosol. UTP-Glucose-1-Phosphate Uridylyltransferase (EC 2.7.7.9), encoded by ECP030186713_RS07325 or ECP030186713_RS11785. MetaNetX MNXR69105.

Genes: ECP030186713_RS21300, ECP030186713_RS21295, ECP030186713_RS21290, ECP030186713_RS04815, ECP030186713_RS04820, ECP030186713_RS07325, ECP030186713_RS11785, ECP030186713_RS12015, ECP030186713_RS02360, ECP030186713_RS18120, ECP030186713_RS04825, ECP030186713_RS11790